# Cardiolipin Biosynthesis CL(i-14:0/15:0/i-16:0/a-25:0) (SMP0233186)

Organism: Homo sapiens
Category: Metabolite Pathway / Metabolic

## Summary
Cardiolipin (CL) is an important component of the inner mitochondrial membrane where it constitutes about 20% of the total lipid composition. It is essential for the optimal function of numerous enzymes that are involved in mitochondrial energy metabolism (Wikipedia). Cardiolipin biosynthesis occurs mainly in the mitochondria, but there also exists an alternative synthesis route for CDP-diacylglycerol that takes place in the endoplasmic reticulum. This second route may supplement this pathway. All membrane-localized enzymes are coloured dark green in the image. First, dihydroxyacetone phosphate (or glycerone phosphate) from glycolysis is used by the cytosolic enzyme glycerol-3-phosphate dehydrogenase [NAD(+)] to synthesize sn-glycerol 3-phosphate. Second, the mitochondrial outer membrane enzyme glycerol-3-phosphate acyltransferase esterifies an acyl-group to the sn-1 position of sn-glycerol 3-phosphate to form 1-acyl-sn-glycerol 3-phosphate (lysophosphatidic acid or LPA). Third, the enzyme 1-acyl-sn-glycerol-3-phosphate acyltransferase converts LPA into phosphatidic acid (PA or 1,2-diacyl-sn-glycerol 3-phosphate) by esterifying an acyl-group to the sn-2 position of the glycerol backbone. PA is then transferred to the inner mitochondrial membrane to continue cardiolipin synthesis. Fourth, magnesium-dependent phosphatidate cytidylyltransferase catalyzes the conversion of PA into CDP-diacylglycerol. Fifth, CDP-diacylglycerol--glycerol-3-phosphate 3-phosphatidyltransferase synthesizes phosphatidylglycerophosphate (PGP). Sixth, phosphatidylglycerophosphatase and protein-tyrosine phosphatase dephosphorylates PGP to form phosphatidylglycerol (PG). Last, cardiolipin synthase catalyzes the synthesis of cardiolipin by transferring a phosphatidyl group from a second CDP-diacylglycerol to PG. It requires a divalent metal cation cofactor.

## Reactions among these elements
1. Dihydroxyacetone phosphate + NADH => Glycerol 3-phosphate + NAD; enzyme: Glycerol-3-phosphate dehydrogenase [NAD(+)], cytoplasmic (GPD1)
2. Isotetradecanoyl-CoA + Glycerol 3-phosphate => Coenzyme A + LysoPA(i-14:0/0:0); enzyme: Glycerol-3-phosphate acyltransferase (GPAM)

## Proteins
Glycerol-3-phosphate dehydrogenase [NAD(+)], cytoplasmic (GPD1, P21695); 1-Acyl-sn-glycerol-3-phosphate acyltransferase epsilon (AGPAT5, Q9NUQ2); Phosphatidate cytidylyltransferase 2 (CDS2, O95674); CDP-diacylglycerol--glycerol-3-phosphate 3-phosphatidyltransferase, mitochondrial (PGS1, Q32NB8); Phosphatidylglycerophosphatase and protein-tyrosine phosphatase 1 (PTPMT1, Q8WUK0); Cardiolipin synthase (CRLS1, Q9UJA2); Glycerol-3-phosphate acyltransferase

## Genes in the diagram
GPAM

## Metabolites
CDP-DG(i-16:0/a-25:0); Coenzyme A; Cytidine monophosphate; Cytidine triphosphate; Dihydroxyacetone phosphate; Glycerol 3-phosphate; Hydrogen Ion; Isotetradecanoyl-CoA; LysoPA(i-14:0/0:0); NAD; NADH; Pentadecanoyl-CoA; PG(16:0/16:0); Phosphate; Pyrophosphate; Water

## References
PMID 16678169, PMID 21173190, PMID 22409430, PMID 18238778, PMID 16460752, PMID 24549054, PMID 7772607, PMID 14702039, PMID 17974005